Pathway: Propanoate metabolism - Brucella suis bv. 2 Bs143CITA
KEGG pathway bsui00640
Organism: Brucella suis bv. 2 Bs143CITA (Prokaryotes > Bacteria > Alphaproteobacteria > Brucella)
The steps and any description are KEGG's general ones. This genome's genes are matched to them by orthology.
Class: Metabolism > Carbohydrate metabolism

[Propanoyl-CoA metabolism, propanoyl-CoA => succinyl-CoA (module M00741, complete in this genome)]
1. Propanoyl-CoA => (S)-Methylmalonyl-CoA. ATP + Propanoyl-CoA + HCO3- <=> ADP + Orthophosphate + (S)-Methylmalonyl-CoA (R01859, EC 6.4.1.3). Catalysed by propionyl-CoA carboxylase alpha subunit: BSSP1_I0511; propionyl-CoA carboxylase beta subunit: BSSP1_I0512.
2. (S)-Methylmalonyl-CoA <=> (R)-Methylmalonyl-CoA. (R)-Methylmalonyl-CoA <=> (S)-Methylmalonyl-CoA (R02765, EC 5.1.99.1). Catalysed by methylmalonyl-CoA/ethylmalonyl-CoA epimerase: Methylmalonyl-CoA epimerase  (BSSP1_I0886).
3. (R)-Methylmalonyl-CoA <=> Succinyl-CoA (R00833, EC 5.4.99.2). Catalysed by methylmalonyl-CoA mutase: BSSP1_I0510.

[Further reactions]
- Propanoyl-CoA <=> Propenoyl-CoA. Electron-transferring flavoprotein + Propanoyl-CoA <=> Reduced electron-transferring flavoprotein + Propenoyl-CoA (R04432, EC 1.3.8.1). Catalysed by butyryl-CoA dehydrogenase: BSSP1_II0406.
- Propenoyl-CoA <=> 3-Hydroxypropionyl-CoA. 3-Hydroxypropionyl-CoA <=> Propenoyl-CoA + H2O (R03045, EC 4.2.1.17). Catalysed by enoyl-CoA hydratase: BSSP1_I1984, BSSP1_II0183, BSSP1_II1043; 3-hydroxyacyl-CoA dehydrogenase / enoyl-CoA hydratase / 3-hydroxybutyryl-CoA epimerase: BSSP1_II0734.
- 3-Oxopropanoate => Acetyl-CoA. 3-Oxopropanoate + CoA + NAD+ <=> Acetyl-CoA + CO2 + NADH + H+ (R00705, EC 1.2.1.18, 1.2.1.27). Catalysed by malonate-semialdehyde dehydrogenase (acetylating) / methylmalonate-semialdehyde dehydrogenase: BSSP1_II1271.
- 3-Oxopropanoate => Acetyl-CoA. 3-Oxopropanoate + CoA + NADP+ <=> Acetyl-CoA + CO2 + NADPH + H+ (R00706, EC 1.2.1.18). Catalysed by malonate-semialdehyde dehydrogenase (acetylating) / methylmalonate-semialdehyde dehydrogenase: BSSP1_II1271.
- Propanoyl-CoA <=> Propionyladenylate. Propionyladenylate + CoA <=> AMP + Propanoyl-CoA (R00926, EC 6.2.1.1, 6.2.1.17). Catalysed by acetyl-CoA synthetase: BSSP1_II0409, acsA (BSSP1_II1249); propionyl-CoA synthetase: BSSP1_II1172.
- Propionyladenylate <=> Propanoate. ATP + Propanoate <=> Diphosphate + Propionyladenylate (R01354, EC 6.2.1.1, 6.2.1.17). Catalysed by acetyl-CoA synthetase: BSSP1_II0409, acsA; propionyl-CoA synthetase: BSSP1_II1172.
- Propanoyl phosphate <=> Propanoyl-CoA. Propanoyl-CoA + Orthophosphate <=> Propanoyl phosphate + CoA (R00921, EC 2.3.1.8). Catalysed by phosphate acetyltransferase: BSSP1_I0142.
- Thiamin diphosphate + 2-Oxobutanoate => 2-(alpha-Hydroxypropyl)thiamine diphosphate. 2-Oxobutanoate + Thiamin diphosphate <=> 2-(alpha-Hydroxypropyl)thiamine diphosphate + CO2 (R10996, EC 1.2.4.4). Catalysed by 2-oxoisovalerate dehydrogenase E1 component subunit alpha: BSSP1_II0478; 2-oxoisovalerate dehydrogenase E1 component subunit beta: BSSP1_II0479; 2-oxoisovalerate dehydrogenase E1 component: BSSP1_II0001, BSSP1_II1041.
- 2-(alpha-Hydroxypropyl)thiamine diphosphate + Enzyme N6-(lipoyl)lysine <=> Enzyme N6-(S-propyldihydrolipoyl)lysine + Thiamin diphosphate (R10997, EC 1.2.4.4). Catalysed by 2-oxoisovalerate dehydrogenase E1 component subunit alpha: BSSP1_II0478; 2-oxoisovalerate dehydrogenase E1 component subunit beta: BSSP1_II0479; 2-oxoisovalerate dehydrogenase E1 component: BSSP1_II0001, BSSP1_II1041.
- Enzyme N6-(S-propyldihydrolipoyl)lysine => Enzyme N6-(dihydrolipoyl)lysine + Propanoyl-CoA. Propanoyl-CoA + Enzyme N6-(dihydrolipoyl)lysine <=> CoA + Enzyme N6-(S-propyldihydrolipoyl)lysine (R10998, EC 2.3.1.168). Catalysed by 2-oxoisovalerate dehydrogenase E2 component (dihydrolipoyl transacylase): BSSP1_II0480.
- Enzyme N6-(dihydrolipoyl)lysine => Enzyme N6-(lipoyl)lysine. Enzyme N6-(dihydrolipoyl)lysine + NAD+ <=> Enzyme N6-(lipoyl)lysine + NADH + H+ (R07618, EC 1.8.1.4). Catalysed by dihydrolipoyl dehydrogenase: lpdA (BSSP1_I1720), BSSP1_II0481, lpdA-1 (BSSP1_I0572).
- Propanoate <=> Propanoyl-CoA. Acetyl-CoA + Propanoate <=> Acetate + Propanoyl-CoA (R00928, EC 2.8.3.1). Catalysed by propionate CoA-transferase: BSSP1_I1847.
- Propanoate <=> Propanoyl phosphate. ATP + Propanoate <=> ADP + Propanoyl phosphate (R01353, EC 2.7.2.1). Catalysed by acetate kinase: BSSP1_II0340.
- 3-Oxopropanoate <=> beta-Alanine. L-Alanine + 3-Oxopropanoate <=> Pyruvate + beta-Alanine (R00907, EC 2.6.1.18). Catalysed by beta-alanine--pyruvate transaminase: BSSP1_II0873.
- Acetyl-CoA => Malonyl-CoA. ATP + Acetyl-CoA + HCO3- <=> ADP + Orthophosphate + Malonyl-CoA (R00742, EC 6.4.1.2). Catalysed by acetyl-CoA carboxylase, biotin carboxylase subunit: accC (BSSP1_I0798); acetyl-CoA carboxylase carboxyl transferase subunit alpha: BSSP1_I1831; acetyl-CoA carboxylase carboxyl transferase subunit beta: BSSP1_I1905; acetyl-CoA carboxylase biotin carboxyl carrier protein: BSSP1_I0796.
- (S)-Methylmalonate semialdehyde => Propanoyl-CoA. (S)-Methylmalonate semialdehyde + CoA + NAD+ <=> Propanoyl-CoA + CO2 + NADH + H+ (R00935, EC 1.2.1.27). Catalysed by malonate-semialdehyde dehydrogenase (acetylating) / methylmalonate-semialdehyde dehydrogenase: BSSP1_II1271.
- Succinate <=> Succinyl-CoA. ATP + Succinate + CoA <=> ADP + Orthophosphate + Succinyl-CoA (R00405, EC 6.2.1.5). Catalysed by succinyl-CoA synthetase alpha subunit: BSSP1_I1727; succinyl-CoA synthetase beta subunit: BSSP1_I1728.
- Glycerone phosphate => Methylglyoxal. Glycerone phosphate <=> Methylglyoxal + Orthophosphate (R01016, EC 4.2.3.3). Catalysed by methylglyoxal synthase: mgsA (BSSP1_II1002).
- (S)-Lactate <=> Lactoyl-CoA. Lactoyl-CoA + Propanoate <=> (S)-Lactate + Propanoyl-CoA (R01449, EC 2.8.3.1). Catalysed by propionate CoA-transferase: BSSP1_I1847.

[Compounds on the reference map, across all species]
Acetyl-CoA; Succinate; Thiamin diphosphate; Malonyl-CoA; Succinyl-CoA; beta-Alanine; Propanoyl-CoA; 2-Oxobutanoate; Glycerone phosphate; Propanoate; (S)-Lactate; 3-Oxopropanoate; (S)-Lactaldehyde; Propanal; Acrylic acid; Methylglyoxal; Propane-1,2-diol; (S)-Methylmalonyl-CoA; Propynoate; Lactoyl-CoA; Propenoyl-CoA; 3-Hydroxypropanoate; (R)-Methylmalonyl-CoA; Methylmalonate; 2-Methylcitrate; beta-Alanyl-CoA; Propanoyl phosphate; (Z)-But-2-ene-1,2,3-tricarboxylate; (2S,3R)-3-Hydroxybutane-1,2,3-tricarboxylate; Hydroxyacetone; 3-Hydroxypropionyl-CoA; Propane-1-ol; Propionyladenylate; 2-Hydroxybutanoic acid; 3-Oxopropionyl-CoA; (S)-Methylmalonate semialdehyde; Enzyme N6-(lipoyl)lysine; Enzyme N6-(dihydrolipoyl)lysine; 2-(alpha-Hydroxypropyl)thiamine diphosphate; Enzyme N6-(S-propyldihydrolipoyl)lysine; 2-Methyl-trans-aconitate

[Modules complete in this genome]
- Propanoyl-CoA metabolism, propanoyl-CoA => succinyl-CoA (M00741)

[Related pathways]
- Glycolysis / Gluconeogenesis; Citrate cycle (TCA cycle); Glycine, serine and threonine metabolism; Cysteine and methionine metabolism; Valine, leucine and isoleucine degradation; beta-Alanine metabolism; Pyruvate metabolism; C5-Branched dibasic acid metabolism; Pantothenate and CoA biosynthesis
